Heme synthesis in Enterococcus faecalis B2557
Subsystem of AGORA2 Enterococcus faecalis B2557, a genome-scale metabolic model of Enterococcus faecalis B2557, version 2.01. It holds 7 reactions and 2 genes.

1. Ferrochelatase, Cytosol (FCLTc)
   Fe2+ + Protoporphyrin → 2 H+ + Protoheme  (cytosol)
   Genes: SA3_RS13845

2. glutamate-1-semialdehyde aminotransferase (G1SAT), EC 5.4.3.8
   L-Glutamate 1-semialdehyde ⇌ 5-Amino-4-oxopentanoate  (cytosol)

3. Porphobilinogen Synthase (PPBNGS), EC 4.2.1.24
   2 5-Amino-4-oxopentanoate → 2 H2O + H+ + Porphobilinogen  (cytosol)

4. Hydroxymethylbilane Synthase (HMBS), EC 2.5.1.61, 4.3.1.8
   H2O + 4 Porphobilinogen → Hydroxymethylbilane + 4 Ammonium  (cytosol)

5. Uroporphyrinogen-Iii Synthase (UPP3S), EC 4.2.1.75
   Hydroxymethylbilane → H2O + Uroporphyrinogen III  (cytosol)

6. Uroporphyrinogen Decarboxylase (Uroporphyrinogen Iii) (UPPDC1), EC 4.1.1.37
   4 H+ + Uroporphyrinogen III → 4 CO2 + Coproporphyrinogen III  (cytosol)

7. Coproporphyrinogen Oxidase (O2 Required) (CPPPGO), EC 1.3.3.3
   Coproporphyrinogen III + 2 H+ + O2 → 2 CO2 + 2 H2O + Protoporphyrinogen IX  (cytosol)
   Genes: SA3_RS10585

Genes: SA3_RS10585, SA3_RS13845